L-asparagine biosynthesis III (tRNA-dependent) in an organism or community that the file does not name
Subsystem of R_gnavus (DriesClose/Validation-PaRMMoSaHN), a genome-scale metabolic model of an organism or community that the file does not name. It holds 4 reactions and 3 genes.

reaction | equation | compartment | EC | gene rule | PMID
L-Glutamine amidohydrolase | H2O + L-Glutamine -> NH3 + L-Glutamate | cytosol | 3.5.1.38, 3.5.1.2 | BPNJPA_12950 and BPNJPA_14755 | -
D-Glutamine amidohydrolase | H2O + D-Glutamine -> NH3 + D-Glutamate | cytosol | 3.5.1.38, 3.5.1.2 | BPNJPA_12950 and BPNJPA_14755 | -
L-Aspartate:tRNAAsn ligase (AMP-forming) | ATP + L-Aspartate + tRNA(Asn) -> PPi + H+ + AMP + Asp-tRNA(Asn) | cytosol | 6.1.1.23 | BPNJPA_04710 | -
L-Aspartate:tRNA(Asp) ligase (AMP-forming) | ATP + L-Aspartate + tRNA(Asp) <-> PPi + H+ + AMP + L-Aspartyl-tRNA(Asp) | cytosol | 6.1.1.23 | BPNJPA_04710 | -